Path2Models BMID000000141301: Histidine metabolism
Organism: Deinococcus proteolyticus (strain ATCC 35074 / DSM 20540 / JCM 6276 / NBRC 101906 / NCIMB 13154 / VKM Ac-1939 / CCM 2703)
17 reactions and 26 genes.
The model assigns no subsystems; reactions are grouped by the KEGG pathway of their KEGG reaction, so a group may be only a fragment of its pathway. Arrows are two-way because the pipeline did not curate directions.

reaction | equation | compartment | EC | gene rule | PMID
MNXR55662_i: 4-imidazolone-5-propanoate amidohydrolase | H(+) + H2O + 4-Imidazolone-5-propanoate <-> H(+) + N-formimidoyl-L-glutamate(1-) | intracellular | 3.5.2.7 | Deipr_2122 or MetaCyc_GCFA_2179_MONOMER | -
MNXR33152_i: N-Formimino-L-glutamate formiminohydrolase | H2O + N-formimidoyl-L-glutamate(1-) <-> formamide + L-glutamate | intracellular | 3.5.3.8 | MetaCyc_GCFA_2180_MONOMER | -
MNXR31722_i: 5-Amino-2-oxopentanoate:2-oxoglutarate aminotransferase | 3-(imidazol-4-yl)-2-oxopropyl phosphate(2-) + L-glutamate <-> L-histidinol phosphate(1-) + 2-oxoglutarate | intracellular | 2.6.1.9 | Deipr_1702 or Deipr_1725 or MetaCyc_GCFA_1747_MONOMER or MetaCyc_GCFA_1770_MONOMER | -
MNXR14553_i: R00270 | H(+) + H2O + 4-oxoglutaramate <-> H(+) + NH4(+) + 2-oxoglutarate | intracellular | - | - | -
MNXR2963_i: L-histidine ammonia-lyase (urocanate-forming) | NH4(+) + trans-urocanate <-> L-histidine zwitterion | intracellular | 4.3.1.3 | Deipr_2121 or MetaCyc_GCFA_2178_MONOMER | -
MNXR59227_i: L-histidinal:NAD+ oxidoreductase | H2O + L-histidinal + NAD(+) <-> 2 H(+) + NADH(2-) + L-histidine zwitterion | intracellular | 1.1.1.23 | Deipr_2083 or MetaCyc_GCFA_2140_MONOMER | -
MNXR58251_i: L-Histidinol:NAD+ oxidoreductase | H(+) + NADH(2-) + L-histidinal <-> L-histidinol(1+) + NAD(+) | intracellular | 1.1.1.23 | Deipr_2083 or MetaCyc_GCFA_2140_MONOMER | -
MNXR2969_i: L-Histidinol-phosphate phosphohydrolase | L-histidinol(1+) + phosphate <-> L-histidinol phosphate(1-) + H2O | intracellular | 3.1.3.15 | Deipr_2082 or MetaCyc_GCFA_2139_MONOMER | -
MNXR3522_i: N-Methylhistamine:oxygen oxidoreductase (deaminating) (copper-containing) | H2O + N(tele)-methylhistaminium + dioxygen <-> NH4(+) + hydrogen peroxide + 1-methylimidazole-4-acetaldehyde | intracellular | 1.4.3.4 | Deipr_2240 | -
MNXR31741_i: R04558 | H(+) + D-erythro-1-(imidazol-4-yl)glycerol 3-phosphate(2-) + 5-amino-1-(5-phospho-D-ribosyl)imidazole-4-carboxamide(2-) + L-glutamate <-> 5-[(5-phospho-1-deoxy-D-ribulos-1-ylimino)methylamino]-1-(5-phospho-D-ribosyl)imidazole-4-carboxamide + L-glutamine zwitterion | intracellular | 2.4.2.-, 4.1.3.- | Deipr_2079 or Deipr_2081 or MetaCyc_GCFA_2136_MONOMER or MetaCyc_GCFA_2138_MONOMER | -
MNXR4439_i: N-(5'-Phospho-D-ribosylformimino)-5-amino-1- (5''-phospho-D-ribosyl)-4-imidazolecarboxamide ketol-isomerase | 1-(5-phospho-D-ribosyl)-5-[(5-phospho-D-ribosylamino)methylideneamino]imidazole-4-carboxamide(4-) <-> 5-[(5-phospho-1-deoxy-D-ribulos-1-ylimino)methylamino]-1-(5-phospho-D-ribosyl)imidazole-4-carboxamide | intracellular | 5.3.1.16 | Deipr_2080 or MetaCyc_GCFA_2137_MONOMER | -
MNXR56038_i: 4,5-Dihydro-4-oxo-5-imidazolepropanoate hydro-lyase | H(+) + 4-Imidazolone-5-propanoate <-> H(+) + H2O + trans-urocanate | intracellular | 4.2.1.49 | Deipr_2125 or MetaCyc_GCFA_2182_MONOMER | -
MNXR55088_i: 1-(5-phospho-D-ribosyl)-ATP:diphosphate phospho-alpha-D-ribosyl-transferase | ATP + 5-phosphoribosyl diphosphate <-> diphosphate(3-) + 1-(5-phospho-D-ribosyl)-ATP | intracellular | 2.4.2.17 | Deipr_2084 or MetaCyc_GCFA_2141_MONOMER | -
MNXR4426_i: Phosphoribosyl-ATP pyrophosphohydrolase | H(+) + diphosphate(3-) + 1-(5-phosphoribosyl)-5'-AMP <-> 1-(5-phospho-D-ribosyl)-ATP + H2O | intracellular | 3.6.1.31 | Deipr_2078 or MetaCyc_GCFA_2135_MONOMER | -
MNXR3090_i: D-erythro-1-(Imidazol-4-yl)glycerol 3-phosphate hydro-lyase | 3-(imidazol-4-yl)-2-oxopropyl phosphate(2-) + H2O <-> D-erythro-1-(imidazol-4-yl)glycerol 3-phosphate(2-) | intracellular | 4.2.1.19 | Deipr_2082 or MetaCyc_GCFA_2139_MONOMER | -
MNXR4424_i: 1-(5-phospho-D-ribosyl)-AMP 1,6-hydrolase | 1-(5-phospho-D-ribosyl)-5-[(5-phospho-D-ribosylamino)methylideneamino]imidazole-4-carboxamide(4-) <-> 1-(5-phosphoribosyl)-5'-AMP + H2O | intracellular | 3.5.4.19 | Deipr_2078 or MetaCyc_GCFA_2135_MONOMER | -
MNXR59621_i: R04282 | H(+) + H2O + 4-Imidazolone-5-propanoate <-> H(+) + formyl-isoglutamine | intracellular | - | - | -

Genes: Deipr_2122, MetaCyc_GCFA_2179_MONOMER, Deipr_2125, MetaCyc_GCFA_2182_MONOMER, Deipr_2121, MetaCyc_GCFA_2178_MONOMER, Deipr_2240, Deipr_2084, MetaCyc_GCFA_2141_MONOMER, Deipr_2083, MetaCyc_GCFA_2140_MONOMER, Deipr_2082, MetaCyc_GCFA_2139_MONOMER, Deipr_1702, Deipr_1725, MetaCyc_GCFA_1747_MONOMER, MetaCyc_GCFA_1770_MONOMER, Deipr_2080, MetaCyc_GCFA_2137_MONOMER, Deipr_2078, MetaCyc_GCFA_2135_MONOMER, Deipr_2079, Deipr_2081, MetaCyc_GCFA_2136_MONOMER, MetaCyc_GCFA_2138_MONOMER, MetaCyc_GCFA_2180_MONOMER